Model Exported from COBRA Toolbox (Bhagyasri20/Bhagya-sri_projects): genome-scale metabolic model of Homo sapiens
File mkn28_0_updated.xml in the GitHub repository Bhagyasri20/Bhagya-sri_projects.

The model has 7680 reactions, 4815 metabolites and 2113 genes. Metabolites by compartment: cytoplasm 1796, extracellular 1131, mitochondrion 637, endoplasmic_reticulum 466, peroxisome 287, lysosome 223, Golgi 201, nucleus 73, unknownCompartment4 1.

Subsystems (reactions, genes):
- Transport, extracellular: 1804, 254
- Exchange/demand reaction: 1023, 3
- Fatty acid oxidation: 929, 87
- Transport, mitochondrial: 335, 48
- Drug metabolism: 275, 52
- Peptide metabolism: 242, 0
- Cholesterol metabolism: 239, 36
- Fatty acid synthesis: 231, 61
- Nucleotide interconversion: 158, 112
- Glycerophospholipid metabolism: 142, 116
- Bile acid synthesis: 130, 56
- Transport, endoplasmic reticular: 127, 15
- Miscellaneous: 120, 120
- Sphingolipid metabolism: 116, 125
- Transport, peroxisomal: 99, 12
- Transport, lysosomal: 78, 26
- Keratan sulfate degradation: 76, 11
- Transport, golgi apparatus: 70, 13
- Tyrosine metabolism: 64, 52
- Folate metabolism: 58, 14
- Eicosanoid metabolism: 50, 31
- Glycosphingolipid metabolism: 50, 53
- Inositol phosphate metabolism: 46, 91
- Steroid metabolism: 44, 40
- Chondroitin sulfate degradation: 44, 10
- Chondroitin synthesis: 44, 41
- Transport, nuclear: 41, 4
- Tryptophan metabolism: 40, 45
- Glycolysis/gluconeogenesis: 40, 78
- Starch and sucrose metabolism: 39, 29
- Phosphatidylinositol phosphate metabolism: 38, 37
- Methionine and cysteine metabolism: 36, 34
- Valine, leucine, and isoleucine metabolism: 36, 41
- Pentose phosphate pathway: 32, 23
- Glycine, serine, alanine, and threonine metabolism: 31, 27
- Blood group synthesis: 31, 13
- Arginine and proline metabolism: 30, 25
- Arachidonic acid metabolism: 30, 46
- Aminosugar metabolism: 29, 31
- Pyruvate metabolism: 29, 42
- Urea cycle: 27, 22
- Purine catabolism: 27, 30
- Pyrimidine catabolism: 27, 28
- Heparan sulfate degradation: 27, 6
- Phenylalanine metabolism: 24, 31
- NAD metabolism: 23, 28
- Keratan sulfate synthesis: 22, 20
- Fructose and mannose metabolism: 21, 30
- Citric acid cycle: 19, 28
- Pyrimidine synthesis: 19, 21
- Vitamin A metabolism: 18, 27
- Ubiquinone synthesis: 17, 5
- Lysine metabolism: 15, 42
- Heme synthesis: 15, 10
- Glutathione metabolism: 15, 25
- Androgen and estrogen synthesis and metabolism: 15, 45
- Glutamate metabolism: 14, 16
- Tetrahydrobiopterin metabolism: 14, 12
- N-glycan synthesis: 13, 3
- Galactose metabolism: 13, 18
- Propanoate metabolism: 12, 41
- N-glycan degradation: 12, 11
- Biotin metabolism: 12, 2
- O-glycan metabolism: 12, 23
- CoA synthesis: 12, 10
- Purine synthesis: 11, 9
- Vitamin B6 metabolism: 11, 4
- Beta-Alanine metabolism: 10, 15
- Histidine metabolism: 10, 19
- Alanine and aspartate metabolism: 9, 10
- Glyoxylate and dicarboxylate metabolism: 9, 27
- Oxidative phosphorylation: 8, 76
- Leukotriene metabolism: 8, 25
- Vitamin B2 metabolism: 7, 10
- Triacylglycerol synthesis: 7, 19
- Taurine and hypotaurine metabolism: 6, 6
- Cytochrome metabolism: 6, 9
- N-glycan metabolism: 6, 6
- ROS detoxification: 5, 2
- Hyaluronan metabolism: 5, 7
- Squalene and cholesterol synthesis: 5, 6
- Vitamin D metabolism: 4, 1
- C5-branched dibasic acid metabolism: 4, 3
- Heme degradation: 3, 4
- Vitamin C metabolism: 3, 10
- CoA catabolism: 3, 7
- Thiamine metabolism: 3, 2
- Linoleate metabolism: 3, 29
- Nucleotide salvage pathway: 3, 2
- Butanoate metabolism: 2, 8
- R group synthesis: 2, 0
- Vitamin B12 metabolism: 1, 0
- Alkaloid synthesis: 1, 1
- D-alanine metabolism: 1, 2
- Nucleotide sugar metabolism: 1, 1
- Nucleotide metabolism: 1, 1
- Lipoate metabolism: 1, 1

Biomass reaction Biomass maintenance reaction without replication precursors: 20.6508 Water + 20.7045 Adenosine Triphosphate + 0.38587 L-Glutamate + 0.35261 L-Aspartate + 0.036117 Guanosine-5'-Triphosphate + 0.50563 L-Alanine + 0.27942 L-Asparagine + 0.046571 L-Cysteine + 0.326 L-Glutamine + 0.53889 Glycine + 0.39253 L-Serine + 0.31269 L-Threonine + 0.59211 L-Lysine + 0.35926 L-Arginine + 0.15302 L-Methionine + 0.023315 1-Phosphatidyl-1D-Myo-Inositol + 0.039036 Cytidine-5'-Triphosphate + 0.15446 Phosphatidylcholine + 0.055374 Phosphatidylethanolamine + 0.020401 Cholesterol + 0.002914 Phosphatidylglycerol + 0.011658 Cardiolipin + 0.053446 Uridine-5'-TrIphosphate + 0.27519 D-Glucose 6-Phosphate + 0.12641 L-Histidine + 0.15967 L-Tyrosine + 0.28608 L-Isoleucine + 0.54554 L-Leucine + 0.013306 L-Tryptophan + 0.25947 L-Phenylalanine + 0.41248 L-Proline + 0.005829 Phosphatidylserine + 0.017486 Sphingomyelin + 0.35261 L-Valine => 20.6508 Proton + 20.6508 Adenosine Diphosphate + 20.6508 Orthophosphate

Biomass reaction Biomass maintenance reaction without replication, transcription, and translation precursors: 20.6508 Water + 20.7045 Adenosine Triphosphate + 0.023315 1-Phosphatidyl-1D-Myo-Inositol + 0.15446 Phosphatidylcholine + 0.055374 Phosphatidylethanolamine + 0.020401 Cholesterol + 0.002914 Phosphatidylglycerol + 0.011658 Cardiolipin + 0.27519 D-Glucose 6-Phosphate + 0.005829 Phosphatidylserine + 0.017486 Sphingomyelin => 20.6508 Proton + 20.6508 Adenosine Diphosphate + 20.6508 Orthophosphate